Pathway: Homologous recombination - Streptococcus suis S735 (serotype 2)
KEGG pathway sup03440
Organism: Streptococcus suis S735 (serotype 2) (Prokaryotes > Bacteria > Bacilli > Streptococcus)
Derived from the reference map by orthology, which does not show that the pathway is active here.
Class: Genetic Information Processing > Replication and repair

## Genes
  YYK_05445: single-stranded-DNA-specific exonuclease RecJ [K07462; EC 3.1.-.-]
  YYK_00640: single-stranded DNA-binding protein [K03111]
  YYK_07815: single-stranded DNA-binding protein [K03111]
  recF (YYK_09450): recombination protein F [K03629]
  recO (YYK_00110): DNA repair protein RecO [K03584]
  recR (YYK_05655): recombination protein RecR [K06187]
  recA (YYK_00290): recombinase A [K03553]
  YYK_05770: DNA polymerase I [K02335; EC 2.7.7.7]
  ruvA (YYK_00275): Holliday junction DNA helicase RuvA [K03550]
  ruvB (YYK_00225): Holliday junction DNA helicase RuvB [K03551; EC 5.6.2.4]
  YYK_01480: ATP-dependent DNA helicase [K03655; EC 5.6.2.4]
  YYK_00960: hypothetical protein [K03581; EC 3.1.11.5]
  dnaE (YYK_02350): DNA polymerase III DnaE [K02337; EC 2.7.7.7]
  polC (YYK_08400): DNA polymerase III PolC [K03763; EC 2.7.7.7]
  YYK_00010: DNA polymerase III subunit beta [K02338; EC 2.7.7.7]
  YYK_06870: DNA polymerase III subunits gamma and tau [K02343; EC 2.7.7.7]
  holA (YYK_06450): DNA polymerase III subunit delta [K02340; EC 2.7.7.7]
  YYK_02940: DNA polymerase III subunit delta' [K02341; EC 2.7.7.7]
  YYK_01820: primosome assembly protein PriA [K04066; EC 5.6.2.4]
